SH3 and cysteine-rich domain-containing protein (gene STAC, UniProt Q99469, HMDBP10971, locus 3p22.3); also called Src homology 3 and cysteine-rich domain-containing protein (part 2 of 2)

Organism: Homo sapiens

Associated metabolites
DG(20:3(8Z,11Z,14Z)/20:3(8Z,11Z,14Z)/0:0); DG(20:3(8Z,11Z,14Z)/20:4(5Z,8Z,11Z,14Z)/0:0); DG(20:3(8Z,11Z,14Z)/20:4(8Z,11Z,14Z,17Z)/0:0); DG(20:3(8Z,11Z,14Z)/20:5(5Z,8Z,11Z,14Z,17Z)/0:0); DG(20:3(8Z,11Z,14Z)/22:0/0:0); DG(20:3(8Z,11Z,14Z)/22:1(13Z)/0:0); DG(20:3(8Z,11Z,14Z)/22:2(13Z,16Z)/0:0); DG(20:3(8Z,11Z,14Z)/22:4(7Z,10Z,13Z,16Z)/0:0); DG(20:3(8Z,11Z,14Z)/22:5(4Z,7Z,10Z,13Z,16Z)/0:0); DG(20:3(8Z,11Z,14Z)/22:5(7Z,10Z,13Z,16Z,19Z)/0:0); DG(20:3(8Z,11Z,14Z)/22:6(4Z,7Z,10Z,13Z,16Z,19Z)/0:0); DG(20:3(8Z,11Z,14Z)/24:0/0:0); DG(20:3(8Z,11Z,14Z)/24:1(15Z)/0:0); DG(20:4(5Z,8Z,11Z,14Z)/14:0/0:0); DG(20:4(5Z,8Z,11Z,14Z)/14:1(9Z)/0:0); DG(20:4(5Z,8Z,11Z,14Z)/15:0/0:0); DG(20:4(5Z,8Z,11Z,14Z)/16:0/0:0); DG(20:4(5Z,8Z,11Z,14Z)/16:1(9Z)/0:0); DG(20:4(5Z,8Z,11Z,14Z)/18:0/0:0); DG(20:4(5Z,8Z,11Z,14Z)/18:1(11Z)/0:0); DG(20:4(5Z,8Z,11Z,14Z)/18:1(9Z)/0:0); DG(20:4(5Z,8Z,11Z,14Z)/18:2(9Z,12Z)/0:0); DG(20:4(5Z,8Z,11Z,14Z)/18:3(6Z,9Z,12Z)/0:0); DG(20:4(5Z,8Z,11Z,14Z)/18:3(9Z,12Z,15Z)/0:0); DG(20:4(5Z,8Z,11Z,14Z)/18:4(6Z,9Z,12Z,15Z)/0:0); DG(20:4(5Z,8Z,11Z,14Z)/20:0/0:0); DG(20:4(5Z,8Z,11Z,14Z)/20:1(11Z)/0:0); DG(20:4(5Z,8Z,11Z,14Z)/20:2(11Z,14Z)/0:0); DG(20:4(5Z,8Z,11Z,14Z)/20:3(5Z,8Z,11Z)/0:0); DG(20:4(5Z,8Z,11Z,14Z)/20:3(8Z,11Z,14Z)/0:0); DG(20:4(5Z,8Z,11Z,14Z)/20:4(5Z,8Z,11Z,14Z)/0:0); DG(20:4(5Z,8Z,11Z,14Z)/20:4(8Z,11Z,14Z,17Z)/0:0); DG(20:4(5Z,8Z,11Z,14Z)/20:5(5Z,8Z,11Z,14Z,17Z)/0:0); DG(20:4(5Z,8Z,11Z,14Z)/22:0/0:0); DG(20:4(5Z,8Z,11Z,14Z)/22:1(13Z)/0:0); DG(20:4(5Z,8Z,11Z,14Z)/22:2(13Z,16Z)/0:0); DG(20:4(5Z,8Z,11Z,14Z)/22:4(7Z,10Z,13Z,16Z)/0:0); DG(20:4(5Z,8Z,11Z,14Z)/22:5(4Z,7Z,10Z,13Z,16Z)/0:0); DG(20:4(5Z,8Z,11Z,14Z)/22:5(7Z,10Z,13Z,16Z,19Z)/0:0); DG(20:4(5Z,8Z,11Z,14Z)/22:6(4Z,7Z,10Z,13Z,16Z,19Z)/0:0); DG(20:4(5Z,8Z,11Z,14Z)/24:0/0:0); DG(20:4(5Z,8Z,11Z,14Z)/24:1(15Z)/0:0); DG(20:4(8Z,11Z,14Z,17Z)/14:0/0:0); DG(20:4(8Z,11Z,14Z,17Z)/14:1(9Z)/0:0); DG(20:4(8Z,11Z,14Z,17Z)/15:0/0:0); DG(20:4(8Z,11Z,14Z,17Z)/16:0/0:0); DG(20:4(8Z,11Z,14Z,17Z)/16:1(9Z)/0:0); DG(20:4(8Z,11Z,14Z,17Z)/18:0/0:0); DG(20:4(8Z,11Z,14Z,17Z)/18:1(11Z)/0:0); DG(20:4(8Z,11Z,14Z,17Z)/18:1(9Z)/0:0); DG(20:4(8Z,11Z,14Z,17Z)/18:2(9Z,12Z)/0:0); DG(20:4(8Z,11Z,14Z,17Z)/18:3(6Z,9Z,12Z)/0:0); DG(20:4(8Z,11Z,14Z,17Z)/18:3(9Z,12Z,15Z)/0:0); DG(20:4(8Z,11Z,14Z,17Z)/18:4(6Z,9Z,12Z,15Z)/0:0); DG(20:4(8Z,11Z,14Z,17Z)/20:0/0:0); DG(20:4(8Z,11Z,14Z,17Z)/20:1(11Z)/0:0); DG(20:4(8Z,11Z,14Z,17Z)/20:2(11Z,14Z)/0:0); DG(20:4(8Z,11Z,14Z,17Z)/20:3(5Z,8Z,11Z)/0:0); DG(20:4(8Z,11Z,14Z,17Z)/20:3(8Z,11Z,14Z)/0:0); DG(20:4(8Z,11Z,14Z,17Z)/20:4(5Z,8Z,11Z,14Z)/0:0); DG(20:4(8Z,11Z,14Z,17Z)/20:4(8Z,11Z,14Z,17Z)/0:0); DG(20:4(8Z,11Z,14Z,17Z)/20:5(5Z,8Z,11Z,14Z,17Z)/0:0); DG(20:4(8Z,11Z,14Z,17Z)/22:0/0:0); DG(20:4(8Z,11Z,14Z,17Z)/22:1(13Z)/0:0); DG(20:4(8Z,11Z,14Z,17Z)/22:2(13Z,16Z)/0:0); DG(20:4(8Z,11Z,14Z,17Z)/22:4(7Z,10Z,13Z,16Z)/0:0); DG(20:4(8Z,11Z,14Z,17Z)/22:5(4Z,7Z,10Z,13Z,16Z)/0:0); DG(20:4(8Z,11Z,14Z,17Z)/22:5(7Z,10Z,13Z,16Z,19Z)/0:0); DG(20:4(8Z,11Z,14Z,17Z)/22:6(4Z,7Z,10Z,13Z,16Z,19Z)/0:0); DG(20:4(8Z,11Z,14Z,17Z)/24:0/0:0); DG(20:4(8Z,11Z,14Z,17Z)/24:1(15Z)/0:0); DG(20:5(5Z,8Z,11Z,14Z,17Z)/14:0/0:0); DG(20:5(5Z,8Z,11Z,14Z,17Z)/14:1(9Z)/0:0); DG(20:5(5Z,8Z,11Z,14Z,17Z)/15:0/0:0); DG(20:5(5Z,8Z,11Z,14Z,17Z)/16:0/0:0); DG(20:5(5Z,8Z,11Z,14Z,17Z)/16:1(9Z)/0:0); DG(20:5(5Z,8Z,11Z,14Z,17Z)/18:0/0:0); DG(20:5(5Z,8Z,11Z,14Z,17Z)/18:1(11Z)/0:0); DG(20:5(5Z,8Z,11Z,14Z,17Z)/18:1(9Z)/0:0); DG(20:5(5Z,8Z,11Z,14Z,17Z)/18:2(9Z,12Z)/0:0); DG(20:5(5Z,8Z,11Z,14Z,17Z)/18:3(6Z,9Z,12Z)/0:0); DG(20:5(5Z,8Z,11Z,14Z,17Z)/18:3(9Z,12Z,15Z)/0:0); DG(20:5(5Z,8Z,11Z,14Z,17Z)/18:4(6Z,9Z,12Z,15Z)/0:0); DG(20:5(5Z,8Z,11Z,14Z,17Z)/20:0/0:0); DG(20:5(5Z,8Z,11Z,14Z,17Z)/20:1(11Z)/0:0); DG(20:5(5Z,8Z,11Z,14Z,17Z)/20:2(11Z,14Z)/0:0); DG(20:5(5Z,8Z,11Z,14Z,17Z)/20:3(5Z,8Z,11Z)/0:0); DG(20:5(5Z,8Z,11Z,14Z,17Z)/20:3(8Z,11Z,14Z)/0:0); DG(20:5(5Z,8Z,11Z,14Z,17Z)/20:4(5Z,8Z,11Z,14Z)/0:0); DG(20:5(5Z,8Z,11Z,14Z,17Z)/20:4(8Z,11Z,14Z,17Z)/0:0); DG(20:5(5Z,8Z,11Z,14Z,17Z)/20:5(5Z,8Z,11Z,14Z,17Z)/0:0); DG(20:5(5Z,8Z,11Z,14Z,17Z)/22:0/0:0); DG(20:5(5Z,8Z,11Z,14Z,17Z)/22:1(13Z)/0:0); DG(20:5(5Z,8Z,11Z,14Z,17Z)/22:2(13Z,16Z)/0:0); DG(20:5(5Z,8Z,11Z,14Z,17Z)/22:4(7Z,10Z,13Z,16Z)/0:0); DG(20:5(5Z,8Z,11Z,14Z,17Z)/22:5(4Z,7Z,10Z,13Z,16Z)/0:0); DG(20:5(5Z,8Z,11Z,14Z,17Z)/22:5(7Z,10Z,13Z,16Z,19Z)/0:0); DG(20:5(5Z,8Z,11Z,14Z,17Z)/22:6(4Z,7Z,10Z,13Z,16Z,19Z)/0:0); DG(20:5(5Z,8Z,11Z,14Z,17Z)/24:0/0:0); DG(20:5(5Z,8Z,11Z,14Z,17Z)/24:1(15Z)/0:0); DG(22:0/14:0/0:0); DG(22:0/14:1(9Z)/0:0); DG(22:0/15:0/0:0); DG(22:0/16:0/0:0); DG(22:0/16:1(9Z)/0:0); DG(22:0/18:0/0:0); DG(22:0/18:1(11Z)/0:0); DG(22:0/18:1(9Z)/0:0); DG(22:0/18:2(9Z,12Z)/0:0); DG(22:0/18:3(6Z,9Z,12Z)/0:0); DG(22:0/18:3(9Z,12Z,15Z)/0:0); DG(22:0/18:4(6Z,9Z,12Z,15Z)/0:0); DG(22:0/20:0/0:0); DG(22:0/20:1(11Z)/0:0); DG(22:0/20:2(11Z,14Z)/0:0); DG(22:0/20:3(5Z,8Z,11Z)/0:0); DG(22:0/20:3(8Z,11Z,14Z)/0:0); DG(22:0/20:4(5Z,8Z,11Z,14Z)/0:0); DG(22:0/20:4(8Z,11Z,14Z,17Z)/0:0); DG(22:0/20:5(5Z,8Z,11Z,14Z,17Z)/0:0); DG(22:0/22:0/0:0); DG(22:0/22:1(13Z)/0:0); DG(22:0/22:2(13Z,16Z)/0:0); DG(22:0/22:4(7Z,10Z,13Z,16Z)/0:0); DG(22:0/22:5(4Z,7Z,10Z,13Z,16Z)/0:0); DG(22:0/22:5(7Z,10Z,13Z,16Z,19Z)/0:0); DG(22:0/22:6(4Z,7Z,10Z,13Z,16Z,19Z)/0:0); DG(22:0/24:0/0:0); DG(22:0/24:1(15Z)/0:0); DG(22:1(13Z)/14:0/0:0); DG(22:1(13Z)/14:1(9Z)/0:0); DG(22:1(13Z)/15:0/0:0); DG(22:1(13Z)/16:0/0:0); DG(22:1(13Z)/16:1(9Z)/0:0); DG(22:1(13Z)/18:0/0:0); DG(22:1(13Z)/18:1(11Z)/0:0); DG(22:1(13Z)/18:1(9Z)/0:0); DG(22:1(13Z)/18:2(9Z,12Z)/0:0); DG(22:1(13Z)/18:3(6Z,9Z,12Z)/0:0); DG(22:1(13Z)/18:3(9Z,12Z,15Z)/0:0); DG(22:1(13Z)/18:4(6Z,9Z,12Z,15Z)/0:0); DG(22:1(13Z)/20:0/0:0); DG(22:1(13Z)/20:1(11Z)/0:0); DG(22:1(13Z)/20:2(11Z,14Z)/0:0); DG(22:1(13Z)/20:3(5Z,8Z,11Z)/0:0); DG(22:1(13Z)/20:3(8Z,11Z,14Z)/0:0); DG(22:1(13Z)/20:4(5Z,8Z,11Z,14Z)/0:0); DG(22:1(13Z)/20:4(8Z,11Z,14Z,17Z)/0:0); DG(22:1(13Z)/20:5(5Z,8Z,11Z,14Z,17Z)/0:0); DG(22:1(13Z)/22:0/0:0); DG(22:1(13Z)/22:1(13Z)/0:0); DG(22:1(13Z)/22:2(13Z,16Z)/0:0); DG(22:1(13Z)/22:4(7Z,10Z,13Z,16Z)/0:0); DG(22:1(13Z)/22:5(4Z,7Z,10Z,13Z,16Z)/0:0); DG(22:1(13Z)/22:5(7Z,10Z,13Z,16Z,19Z)/0:0); DG(22:1(13Z)/22:6(4Z,7Z,10Z,13Z,16Z,19Z)/0:0); DG(22:1(13Z)/24:0/0:0); DG(22:1(13Z)/24:1(15Z)/0:0); DG(22:2(13Z,16Z)/14:0/0:0); DG(22:2(13Z,16Z)/14:1(9Z)/0:0); DG(22:2(13Z,16Z)/15:0/0:0); DG(22:2(13Z,16Z)/16:0/0:0); DG(22:2(13Z,16Z)/16:1(9Z)/0:0); DG(22:2(13Z,16Z)/18:0/0:0); DG(22:2(13Z,16Z)/18:1(11Z)/0:0); DG(22:2(13Z,16Z)/18:1(9Z)/0:0); DG(22:2(13Z,16Z)/18:2(9Z,12Z)/0:0); DG(22:2(13Z,16Z)/18:3(6Z,9Z,12Z)/0:0); DG(22:2(13Z,16Z)/18:3(9Z,12Z,15Z)/0:0); DG(22:2(13Z,16Z)/18:4(6Z,9Z,12Z,15Z)/0:0); DG(22:2(13Z,16Z)/20:0/0:0); DG(22:2(13Z,16Z)/20:1(11Z)/0:0); DG(22:2(13Z,16Z)/20:2(11Z,14Z)/0:0); DG(22:2(13Z,16Z)/20:3(5Z,8Z,11Z)/0:0); DG(22:2(13Z,16Z)/20:3(8Z,11Z,14Z)/0:0); DG(22:2(13Z,16Z)/20:4(5Z,8Z,11Z,14Z)/0:0); DG(22:2(13Z,16Z)/20:4(8Z,11Z,14Z,17Z)/0:0); DG(22:2(13Z,16Z)/20:5(5Z,8Z,11Z,14Z,17Z)/0:0); DG(22:2(13Z,16Z)/22:0/0:0); DG(22:2(13Z,16Z)/22:1(13Z)/0:0); DG(22:2(13Z,16Z)/22:2(13Z,16Z)/0:0); DG(22:2(13Z,16Z)/22:4(7Z,10Z,13Z,16Z)/0:0); DG(22:2(13Z,16Z)/22:5(4Z,7Z,10Z,13Z,16Z)/0:0); DG(22:2(13Z,16Z)/22:5(7Z,10Z,13Z,16Z,19Z)/0:0); DG(22:2(13Z,16Z)/22:6(4Z,7Z,10Z,13Z,16Z,19Z)/0:0); DG(22:2(13Z,16Z)/24:0/0:0); DG(22:2(13Z,16Z)/24:1(15Z)/0:0); DG(22:4(7Z,10Z,13Z,16Z)/14:0/0:0); DG(22:4(7Z,10Z,13Z,16Z)/14:1(9Z)/0:0); DG(22:4(7Z,10Z,13Z,16Z)/15:0/0:0); DG(22:4(7Z,10Z,13Z,16Z)/16:0/0:0); DG(22:4(7Z,10Z,13Z,16Z)/16:1(9Z)/0:0); DG(22:4(7Z,10Z,13Z,16Z)/18:0/0:0); DG(22:4(7Z,10Z,13Z,16Z)/18:1(11Z)/0:0); DG(22:4(7Z,10Z,13Z,16Z)/18:1(9Z)/0:0); DG(22:4(7Z,10Z,13Z,16Z)/18:2(9Z,12Z)/0:0); DG(22:4(7Z,10Z,13Z,16Z)/18:3(6Z,9Z,12Z)/0:0); DG(22:4(7Z,10Z,13Z,16Z)/18:3(9Z,12Z,15Z)/0:0); DG(22:4(7Z,10Z,13Z,16Z)/18:4(6Z,9Z,12Z,15Z)/0:0); DG(22:4(7Z,10Z,13Z,16Z)/20:0/0:0); DG(22:4(7Z,10Z,13Z,16Z)/20:1(11Z)/0:0); DG(22:4(7Z,10Z,13Z,16Z)/20:2(11Z,14Z)/0:0); DG(22:4(7Z,10Z,13Z,16Z)/20:3(5Z,8Z,11Z)/0:0); DG(22:4(7Z,10Z,13Z,16Z)/20:3(8Z,11Z,14Z)/0:0); DG(22:4(7Z,10Z,13Z,16Z)/20:4(5Z,8Z,11Z,14Z)/0:0); DG(22:4(7Z,10Z,13Z,16Z)/20:4(8Z,11Z,14Z,17Z)/0:0); DG(22:4(7Z,10Z,13Z,16Z)/20:5(5Z,8Z,11Z,14Z,17Z)/0:0); DG(22:4(7Z,10Z,13Z,16Z)/22:0/0:0); DG(22:4(7Z,10Z,13Z,16Z)/22:1(13Z)/0:0); DG(22:4(7Z,10Z,13Z,16Z)/22:2(13Z,16Z)/0:0); DG(22:4(7Z,10Z,13Z,16Z)/22:4(7Z,10Z,13Z,16Z)/0:0); DG(22:4(7Z,10Z,13Z,16Z)/22:5(4Z,7Z,10Z,13Z,16Z)/0:0); DG(22:4(7Z,10Z,13Z,16Z)/22:5(7Z,10Z,13Z,16Z,19Z)/0:0); DG(22:4(7Z,10Z,13Z,16Z)/22:6(4Z,7Z,10Z,13Z,16Z,19Z)/0:0); DG(22:4(7Z,10Z,13Z,16Z)/24:0/0:0); DG(22:4(7Z,10Z,13Z,16Z)/24:1(15Z)/0:0); DG(22:5(4Z,7Z,10Z,13Z,16Z)/14:0/0:0); DG(22:5(4Z,7Z,10Z,13Z,16Z)/14:1(9Z)/0:0); DG(22:5(4Z,7Z,10Z,13Z,16Z)/15:0/0:0); DG(22:5(4Z,7Z,10Z,13Z,16Z)/16:0/0:0); DG(22:5(4Z,7Z,10Z,13Z,16Z)/16:1(9Z)/0:0); DG(22:5(4Z,7Z,10Z,13Z,16Z)/18:0/0:0); DG(22:5(4Z,7Z,10Z,13Z,16Z)/18:1(11Z)/0:0); DG(22:5(4Z,7Z,10Z,13Z,16Z)/18:1(9Z)/0:0); DG(22:5(4Z,7Z,10Z,13Z,16Z)/18:2(9Z,12Z)/0:0); DG(22:5(4Z,7Z,10Z,13Z,16Z)/18:3(6Z,9Z,12Z)/0:0); DG(22:5(4Z,7Z,10Z,13Z,16Z)/18:3(9Z,12Z,15Z)/0:0); DG(22:5(4Z,7Z,10Z,13Z,16Z)/18:4(6Z,9Z,12Z,15Z)/0:0); DG(22:5(4Z,7Z,10Z,13Z,16Z)/20:0/0:0); DG(22:5(4Z,7Z,10Z,13Z,16Z)/20:1(11Z)/0:0); DG(22:5(4Z,7Z,10Z,13Z,16Z)/20:2(11Z,14Z)/0:0); DG(22:5(4Z,7Z,10Z,13Z,16Z)/20:3(5Z,8Z,11Z)/0:0); DG(22:5(4Z,7Z,10Z,13Z,16Z)/20:3(8Z,11Z,14Z)/0:0); DG(22:5(4Z,7Z,10Z,13Z,16Z)/20:4(5Z,8Z,11Z,14Z)/0:0); DG(22:5(4Z,7Z,10Z,13Z,16Z)/20:4(8Z,11Z,14Z,17Z)/0:0); DG(22:5(4Z,7Z,10Z,13Z,16Z)/20:5(5Z,8Z,11Z,14Z,17Z)/0:0); DG(22:5(4Z,7Z,10Z,13Z,16Z)/22:0/0:0); DG(22:5(4Z,7Z,10Z,13Z,16Z)/22:1(13Z)/0:0); DG(22:5(4Z,7Z,10Z,13Z,16Z)/22:2(13Z,16Z)/0:0); DG(22:5(4Z,7Z,10Z,13Z,16Z)/22:4(7Z,10Z,13Z,16Z)/0:0); DG(22:5(4Z,7Z,10Z,13Z,16Z)/22:5(4Z,7Z,10Z,13Z,16Z)/0:0); DG(22:5(4Z,7Z,10Z,13Z,16Z)/22:5(7Z,10Z,13Z,16Z,19Z)/0:0); DG(22:5(4Z,7Z,10Z,13Z,16Z)/22:6(4Z,7Z,10Z,13Z,16Z,19Z)/0:0); DG(22:5(4Z,7Z,10Z,13Z,16Z)/24:0/0:0); DG(22:5(4Z,7Z,10Z,13Z,16Z)/24:1(15Z)/0:0); DG(22:5(7Z,10Z,13Z,16Z,19Z)/14:0/0:0); DG(22:5(7Z,10Z,13Z,16Z,19Z)/14:1(9Z)/0:0); DG(22:5(7Z,10Z,13Z,16Z,19Z)/15:0/0:0); DG(22:5(7Z,10Z,13Z,16Z,19Z)/16:0/0:0); DG(22:5(7Z,10Z,13Z,16Z,19Z)/16:1(9Z)/0:0); DG(22:5(7Z,10Z,13Z,16Z,19Z)/18:0/0:0); DG(22:5(7Z,10Z,13Z,16Z,19Z)/18:1(11Z)/0:0); DG(22:5(7Z,10Z,13Z,16Z,19Z)/18:1(9Z)/0:0); DG(22:5(7Z,10Z,13Z,16Z,19Z)/18:2(9Z,12Z)/0:0); DG(22:5(7Z,10Z,13Z,16Z,19Z)/18:3(6Z,9Z,12Z)/0:0); DG(22:5(7Z,10Z,13Z,16Z,19Z)/18:3(9Z,12Z,15Z)/0:0); DG(22:5(7Z,10Z,13Z,16Z,19Z)/18:4(6Z,9Z,12Z,15Z)/0:0); DG(22:5(7Z,10Z,13Z,16Z,19Z)/20:0/0:0); DG(22:5(7Z,10Z,13Z,16Z,19Z)/20:1(11Z)/0:0); DG(22:5(7Z,10Z,13Z,16Z,19Z)/20:2(11Z,14Z)/0:0); DG(22:5(7Z,10Z,13Z,16Z,19Z)/20:3(5Z,8Z,11Z)/0:0); DG(22:5(7Z,10Z,13Z,16Z,19Z)/20:3(8Z,11Z,14Z)/0:0); DG(22:5(7Z,10Z,13Z,16Z,19Z)/20:4(5Z,8Z,11Z,14Z)/0:0); DG(22:5(7Z,10Z,13Z,16Z,19Z)/20:4(8Z,11Z,14Z,17Z)/0:0); DG(22:5(7Z,10Z,13Z,16Z,19Z)/20:5(5Z,8Z,11Z,14Z,17Z)/0:0); DG(22:5(7Z,10Z,13Z,16Z,19Z)/22:0/0:0); DG(22:5(7Z,10Z,13Z,16Z,19Z)/22:1(13Z)/0:0); DG(22:5(7Z,10Z,13Z,16Z,19Z)/22:2(13Z,16Z)/0:0); DG(22:5(7Z,10Z,13Z,16Z,19Z)/22:4(7Z,10Z,13Z,16Z)/0:0); DG(22:5(7Z,10Z,13Z,16Z,19Z)/22:5(4Z,7Z,10Z,13Z,16Z)/0:0); DG(22:5(7Z,10Z,13Z,16Z,19Z)/22:5(7Z,10Z,13Z,16Z,19Z)/0:0); DG(22:5(7Z,10Z,13Z,16Z,19Z)/22:6(4Z,7Z,10Z,13Z,16Z,19Z)/0:0); DG(22:5(7Z,10Z,13Z,16Z,19Z)/24:0/0:0); DG(22:5(7Z,10Z,13Z,16Z,19Z)/24:1(15Z)/0:0); DG(22:6(4Z,7Z,10Z,13Z,16Z,19Z)/14:0/0:0); DG(22:6(4Z,7Z,10Z,13Z,16Z,19Z)/14:1(9Z)/0:0); DG(22:6(4Z,7Z,10Z,13Z,16Z,19Z)/15:0/0:0); DG(22:6(4Z,7Z,10Z,13Z,16Z,19Z)/16:0/0:0); DG(22:6(4Z,7Z,10Z,13Z,16Z,19Z)/16:1(9Z)/0:0); DG(22:6(4Z,7Z,10Z,13Z,16Z,19Z)/18:0/0:0); DG(22:6(4Z,7Z,10Z,13Z,16Z,19Z)/18:1(11Z)/0:0); DG(22:6(4Z,7Z,10Z,13Z,16Z,19Z)/18:1(9Z)/0:0); DG(22:6(4Z,7Z,10Z,13Z,16Z,19Z)/18:2(9Z,12Z)/0:0); DG(22:6(4Z,7Z,10Z,13Z,16Z,19Z)/18:3(6Z,9Z,12Z)/0:0); DG(22:6(4Z,7Z,10Z,13Z,16Z,19Z)/18:3(9Z,12Z,15Z)/0:0); DG(22:6(4Z,7Z,10Z,13Z,16Z,19Z)/18:4(6Z,9Z,12Z,15Z)/0:0); DG(22:6(4Z,7Z,10Z,13Z,16Z,19Z)/20:0/0:0); DG(22:6(4Z,7Z,10Z,13Z,16Z,19Z)/20:1(11Z)/0:0); DG(22:6(4Z,7Z,10Z,13Z,16Z,19Z)/20:2(11Z,14Z)/0:0); DG(22:6(4Z,7Z,10Z,13Z,16Z,19Z)/20:3(5Z,8Z,11Z)/0:0); DG(22:6(4Z,7Z,10Z,13Z,16Z,19Z)/20:3(8Z,11Z,14Z)/0:0); DG(22:6(4Z,7Z,10Z,13Z,16Z,19Z)/20:4(5Z,8Z,11Z,14Z)/0:0); DG(22:6(4Z,7Z,10Z,13Z,16Z,19Z)/20:4(8Z,11Z,14Z,17Z)/0:0); DG(22:6(4Z,7Z,10Z,13Z,16Z,19Z)/20:5(5Z,8Z,11Z,14Z,17Z)/0:0); DG(22:6(4Z,7Z,10Z,13Z,16Z,19Z)/22:0/0:0); DG(22:6(4Z,7Z,10Z,13Z,16Z,19Z)/22:1(13Z)/0:0); DG(22:6(4Z,7Z,10Z,13Z,16Z,19Z)/22:2(13Z,16Z)/0:0); DG(22:6(4Z,7Z,10Z,13Z,16Z,19Z)/22:4(7Z,10Z,13Z,16Z)/0:0); DG(22:6(4Z,7Z,10Z,13Z,16Z,19Z)/22:5(4Z,7Z,10Z,13Z,16Z)/0:0); DG(22:6(4Z,7Z,10Z,13Z,16Z,19Z)/22:5(7Z,10Z,13Z,16Z,19Z)/0:0); DG(22:6(4Z,7Z,10Z,13Z,16Z,19Z)/22:6(4Z,7Z,10Z,13Z,16Z,19Z)/0:0); DG(22:6(4Z,7Z,10Z,13Z,16Z,19Z)/24:0/0:0); DG(22:6(4Z,7Z,10Z,13Z,16Z,19Z)/24:1(15Z)/0:0); DG(24:0/14:0/0:0); DG(24:0/14:1(9Z)/0:0); DG(24:0/15:0/0:0); DG(24:0/16:0/0:0); DG(24:0/16:1(9Z)/0:0); DG(24:0/18:0/0:0); DG(24:0/18:1(11Z)/0:0); DG(24:0/18:1(9Z)/0:0); DG(24:0/18:2(9Z,12Z)/0:0); DG(24:0/18:3(6Z,9Z,12Z)/0:0); DG(24:0/18:3(9Z,12Z,15Z)/0:0); DG(24:0/18:4(6Z,9Z,12Z,15Z)/0:0); DG(24:0/20:0/0:0); DG(24:0/20:1(11Z)/0:0); DG(24:0/20:2(11Z,14Z)/0:0); DG(24:0/20:3(5Z,8Z,11Z)/0:0); DG(24:0/20:3(8Z,11Z,14Z)/0:0); DG(24:0/20:4(5Z,8Z,11Z,14Z)/0:0); DG(24:0/20:4(8Z,11Z,14Z,17Z)/0:0); DG(24:0/20:5(5Z,8Z,11Z,14Z,17Z)/0:0); DG(24:0/22:0/0:0); DG(24:0/22:1(13Z)/0:0); DG(24:0/22:2(13Z,16Z)/0:0); DG(24:0/22:4(7Z,10Z,13Z,16Z)/0:0); DG(24:0/22:5(4Z,7Z,10Z,13Z,16Z)/0:0); DG(24:0/22:5(7Z,10Z,13Z,16Z,19Z)/0:0); DG(24:0/22:6(4Z,7Z,10Z,13Z,16Z,19Z)/0:0); DG(24:0/24:0/0:0); DG(24:0/24:1(15Z)/0:0); DG(24:1(15Z)/14:0/0:0); DG(24:1(15Z)/14:1(9Z)/0:0); DG(24:1(15Z)/15:0/0:0); DG(24:1(15Z)/16:0/0:0); DG(24:1(15Z)/16:1(9Z)/0:0); DG(24:1(15Z)/18:0/0:0); DG(24:1(15Z)/18:1(11Z)/0:0); DG(24:1(15Z)/18:1(9Z)/0:0); DG(24:1(15Z)/18:2(9Z,12Z)/0:0); DG(24:1(15Z)/18:3(6Z,9Z,12Z)/0:0); DG(24:1(15Z)/18:3(9Z,12Z,15Z)/0:0); DG(24:1(15Z)/18:4(6Z,9Z,12Z,15Z)/0:0); DG(24:1(15Z)/20:0/0:0); DG(24:1(15Z)/20:1(11Z)/0:0); DG(24:1(15Z)/20:2(11Z,14Z)/0:0); DG(24:1(15Z)/20:3(5Z,8Z,11Z)/0:0); DG(24:1(15Z)/20:3(8Z,11Z,14Z)/0:0); DG(24:1(15Z)/20:4(5Z,8Z,11Z,14Z)/0:0); DG(24:1(15Z)/20:4(8Z,11Z,14Z,17Z)/0:0); DG(24:1(15Z)/20:5(5Z,8Z,11Z,14Z,17Z)/0:0); DG(24:1(15Z)/22:0/0:0); DG(24:1(15Z)/22:1(13Z)/0:0); DG(24:1(15Z)/22:2(13Z,16Z)/0:0); DG(24:1(15Z)/22:4(7Z,10Z,13Z,16Z)/0:0); DG(24:1(15Z)/22:5(4Z,7Z,10Z,13Z,16Z)/0:0); DG(24:1(15Z)/22:5(7Z,10Z,13Z,16Z,19Z)/0:0); DG(24:1(15Z)/22:6(4Z,7Z,10Z,13Z,16Z,19Z)/0:0); DG(24:1(15Z)/24:0/0:0); DG(24:1(15Z)/24:1(15Z)/0:0); DG(O-16:0/18:0/0:0); DG(O-18:0/2:0/0:0)

Gene Ontology
Process: signaling pathway; signaling; intracellular signaling pathway

References
PMID 14702039, PMID 8954993